Streptococcus_thermophilus_CNRZ1066_SEED_model (yw595/SEED): genome-scale metabolic model of Streptococcus thermophilus CNRZ1066
File Seed299768.3.xml in the GitHub repository yw595/SEED.

The model has 880 reactions, 913 metabolites and 568 genes. Metabolites by compartment: cytosol 768, extracellular 145.

Subsystems (reactions, genes):
- Reactions with no subsystem: 470, 219
- Exchange and demand reactions: 73, 0
- pyrimidine conversions: 26, 22
- Fatty Acid Biosynthesis FASII: 26, 11
- Purine conversions: 24, 15
- Methionine Biosynthesis: 22, 19
- Folate Biosynthesis: 13, 11
- Branched-Chain Amino Acid Biosynthesis: 12, 10
- De Novo Purine Biosynthesis: 11, 13
- NAD and NADP cofactor biosynthesis global: 8, 7
- Arginine Biosynthesis: 8, 7
- Tryptophan synthesis: 8, 7
- Mevalonate Branch of Isoprenoid Biosynthesis: 8, 7
- Common Pathway For Synthesis of Aromatic Compounds (DAHP synthase to chorismate): 7, 8
- Coenzyme A Biosynthesis: 7, 7
- TCA Cycle: 6, 3
- Deoxyribose and Deoxynucleoside Catabolism: 6, 9
- Lysine Biosynthesis DAP Pathway: 6, 6
- Pyridoxin (Vitamin B6) Biosynthesis: 5, 3
- Glycolysis and Gluconeogenesis: 5, 5
- Glutamine, Glutamate, Aspartate and Asparagine Biosynthesis: 5, 8
- Proline Synthesis: 5, 4
- Formaldehyde assimilation: Ribulose monophosphate pathway: 5, 4
- Fermentations: Mixed acid: 4, 10
- dTDP-rhamnose synthesis: 4, 4
- Lactose and Galactose Uptake and Utilization: 4, 4
- Threonine and Homoserine Biosynthesis: 4, 4
- Pterin biosynthesis: 4, 1
- Phenylalanine and Tyrosine Branches from Chorismate: 4, 2
- MLST: 4, 3
- Pentose phosphate pathway: 3, 2
- Sialic Acid Metabolism: 3, 2
- Sucrose utilization: 3, 2
- Serine Biosynthesis: 3, 3
- Thiamin biosynthesis: 3, 2
- Sucrose Metabolism: 3, 2
- Glycerol and Glycerol-3-phosphate Uptake and Utilization: 3, 2
- Macromolecule biosynthesis: 3, 117
- Inositol catabolism: 2, 1
- Beta-Glucoside Metabolism: 2, 5
- Butanol Biosynthesis: 2, 3
- Acetoin, butanediol metabolism: 2, 3
- Pyruvate Alanine Serine Interconversions: 2, 4
- Alanine biosynthesis: 2, 2
- Isoleucine degradation: 2, 2
- Riboflavin, FMN and FAD metabolism: 2, 1
- Carotenoids: 2, 1
- Threonine anaerobic catabolism gene cluster: 2, 2
- Histidine Degradation: 2, 2
- Methylglyoxal Metabolism: 2, 2
- Glycerolipid and Glycerophospholipid Metabolism in Bacteria: 2, 9
- Glutathione synthesis: 2, 1
- Chorismate Synthesis: 2, 2
- Teichoic and lipoteichoic acids biosynthesis: 1, 1
- Ubiquinone Biosynthesis: 1, 1
- Methicillin resistance in Staphylococci: 1, 1
- Histidine Biosynthesis: 1, 1
- D-ribose utilization: 1, 1
- Methionine Salvage: 1, 3
- D-Tagatose and Galactitol Utilization: 1, 2
- Nudix proteins (nucleoside triphosphate hydrolases): 1, 1
- Fructose utilization: 1, 1
- Mannose Metabolism: 1, 3
- Pyruvate metabolism I: anaplerotic reactions, PEP: 1, 1
- N-linked Glycosylation in Bacteria: 1, 3
- Di-Inositol-Phosphate biosynthesis: 1, 1
- Polyamine Metabolism: 1, 1
- Leucine Degradation and HMG-CoA Metabolism: 1, 1
- Phenylalanine synthesis: 1, 1
- One-carbon metabolism by tetrahydropterines: 1, 1
- Fermentations: Lactate: 1, 2
- Trehalose Uptake and Utilization: 1, 2
- Chitin and N-acetylglucosamine utilization: 1, 1
- Hexitol degradation: 1, 1
- Calvin-Benson cycle: 1, 1
- Serine-glyoxylate cycle: 1, 2
- Propanediol utilization: 1, 1
- tRNA processing: 1, 5
- Murein hydrolase regulation and cell death: 1, 1
- Glu-tRNA(Gln) transamidation: 1, 1
- Glycolate, glyoxylate interconversions: 1, 1
- tRNA modification Archaea Henri: 1, 1
- Heme and Siroheme Biosynthesis: 1, 3
- Biotin biosynthesis: 1, 1
- Urea decomposition: 1, 7

Biomass reaction Biomass: 35.2379 H2O + 40.0531 ATP + 0.0144739 NAD + 0.0144739 NADP + 0.0144739 CoA + 0.0144739 FAD + 0.0144739 Pyridoxal phosphate + 0.0144739 S-Adenosyl-L-methionine + 0.303346 L-Glutamate + 0.0144739 Mn2+ + 0.475734 Glycine + 0.0144739 Zn2+ + 0.310965 L-Alanine + 0.0655116 GTP + 0.376206 L-Lysine + 0.172388 L-Aspartate + 0.0144739 GSH + 0.0144739 Sulfate + 0.224771 L-Arginine + 0.0403616 CTP + 0.303346 L-Glutamine + 0.251915 L-Serine + 0.0144739 Cu2+ + 0.13191 L-Methionine + 0.0436068 UTP + 0.0144739 Ca2+ + 0.0633359 L-Tryptophan + 0.20477 L-Phenylalanine + 0.129053 L-Tyrosine + 0.0661932 L-Cysteine + 0.0144739 Tetrahydrofolate + 0.0144739 Cl- + 0.403826 L-Leucine + 0.0120047 dATP + 0.0144739 Putrescine + 0.095242 L-Histidine + 0.18715 L-Proline + 0.172388 L-Asparagine + 0.0144739 Co2+ + 0.357634 L-Valine + 0.217152 L-Threonine + 0.0144739 10-Formyltetrahydrofolate + 0.0144739 K+ + 0.0144739 Riboflavin + 0.00770141 dGTP + 0.0144739 Mg_Mg + 0.0144739 Spermidine + 0.314298 L-Isoleucine + 0.0144739 5-Methyltetrahydrofolate + 0.00770141 dCTP + 0.0120047 TTP + 0.00185936 Bactoprenyl diphosphate + 0.0144739 Fe2+ + 0.0144739 fe3 + 0.00185936 tcam + 0.0144739 ACP + 0.0114521 Phosphatidylglycerol dioctadecanoyl + 0.00185936 Peptidoglycan polymer (n subunits) + 0.00185936 glycerol teichoic acid (n=45), linked, unsubstituted + 0.00185936 glycerol teichoic acid (n=45), linked, D-ala substituted + 0.00185936 glycerol teichoic acid (n=45), linked, glucose substituted + 0.0114521 Diisoheptadecanoylphosphatidylglycerol + 0.0114521 Dianteisoheptadecanoylphosphatidylglycerol + 0.00185936 Stearoyllipoteichoic acid (n=24), linked, unsubstituted + 0.00185936 Isoheptadecanoyllipoteichoic acid (n=24), linked, unsubstituted + 0.00185936 Anteisoheptadecanoyllipoteichoic acid (n=24), linked, unsubstituted + 0.00185936 Stearoyllipoteichoic acid (n=24), linked, glucose substituted + 0.00185936 Isoheptadecanoyllipoteichoic acid (n=24), linked, glucose substituted + 0.00185936 Anteisoheptadecanoyllipoteichoic acid (n=24), linked, glucose substituted + 0.00185936 Stearoyllipoteichoic acid (n=24), linked, N-acetyl-D-glucosamine + 0.00185936 Isoheptadecanoyllipoteichoic acid (n=24), linked, N-acetyl-D-glucosamine + 0.00185936 Anteisoheptadecanoyllipoteichoic acid (n=24), linked, N-acetyl-D-glucosamine + 0.00185936 Stearoyllipoteichoic acid (n=24), linked, D-alanine substituted + 0.00185936 Isoheptadecanoyllipoteichoic acid (n=24), linked, D-alanine substituted + 0.00185936 Anteisoheptadecanoyllipoteichoic acid (n=24), linked, D-alanine substituted + 0.0114521 Stearoylcardiolipin (B. subtilis) + 0.0114521 Isoheptadecanoylcardiolipin (B. subtilis) + 0.0114521 Anteisoheptadecanoylcardiolipin (B. subtilis) + Protein biosynthesis + DNA replication + RNA transcription => 40 ADP + 39.9855 Phosphate + 0.16341 PPi + 40 H+ + Biomass + 0.0144739 apo-ACP + 0.00743743 Peptidoglycan polymer (n-1 subunits)